One subsystem of AGORA 1.03 Bacteroides clarus YIT 12056, a genome-scale metabolic model of Bacteroides clarus YIT 12056: 11 reactions and 15 genes.

- D-Erythrose 4-phosphate + H2O + Phosphoenolpyruvate => 2-Dehydro-3-deoxy-D-arabino-heptonate 7-phosphate + phosphate in the cytosol. 3-deoxy-D-arabino-heptulosonate 7-phosphate synthetase (EC 2.5.1.54), encoded by unknown gene and (g.3280.peg.1042 or g.3280.peg.1257) and unknown gene.
- 2-Dehydro-3-deoxy-D-arabino-heptonate 7-phosphate => 3-Dehydroquinate + phosphate in the cytosol. 3-dehydroquinate synthase (EC 4.2.3.4), encoded by g.3280.peg.1769.
- 3-Dehydroquinate => 3-Dehydroshikimate + H2O in the cytosol. 3-dehydroquinate dehydratase, irreversible (EC 4.2.1.10), encoded by g.3280.peg.8.
- 3-Dehydroshikimate + H+ + NADPH <=> NADP+ + Shikimate in the cytosol. shikimate dehydrogenase (EC 1.1.1.25, 1.1.1.282), encoded by g.3280.peg.1463.
- ATP + Shikimate => ADP + H+ + Shikimate 5-phosphate in the cytosol. shikimate kinase (EC 2.7.1.71), encoded by 762984.3.peg.56.
- Phosphoenolpyruvate + Shikimate 5-phosphate <=> 5-O-(1-Carboxyvinyl)-3-phosphoshikimate + phosphate in the cytosol. 3-phosphoshikimate 1-carboxyvinyltransferase (EC 2.5.1.19), encoded by 762984.3.peg.2686.
- 5-O-(1-Carboxyvinyl)-3-phosphoshikimate => chorismate + phosphate in the cytosol. chorismate synthase (EC 4.2.3.5), encoded by 762984.3.peg.2892.
- chorismate => Prephenate in the cytosol. chorismate mutase (EC 5.4.99.5), encoded by 762984.3.peg.2466.
- L-Arogenate + Oxaloacetate <=> L-aspartate(1-) + Prephenate in the cytosol. L-arogenate:2-oxoglutarate aminotransferase, encoded by 762984.3.peg.1498 or 762984.3.peg.2061 or 762984.3.peg.2465 or 762984.3.peg.277 or 762984.3.peg.873.
- H+ + Prephenate => CO2 + H2O + keto-phenylpyruvate in the cytosol. prephenate dehydratase (EC 4.2.1.51, 4.2.1.91), encoded by 762984.3.peg.2464.
- 2-Oxoglutarate + L-phenylalanine <=> L-glutamate(1-) + keto-phenylpyruvate in the cytosol. Phenylalanine Transaminase (EC 2.6.1.1, 2.6.1.5, 2.6.1.57), encoded by 762984.3.peg.277.

Subsystem: Phenylalanine metabolism